Plant polysaccharide degradation in Escherichia coli KTE13
Subsystem of AGORA2 Escherichia coli KTE13, a genome-scale metabolic model of Escherichia coli KTE13, version 2.01. It holds 6 reactions and 6 genes.

1. UDP-apiose:apigenin 7-O-beta-D-glucoside 2-O-beta-D-apiofuranosyltransferase (ABGAFT)
   Apigenin 7-O-beta-D-glucoside + UDP-apiose ⇌ Apigenin 7-O-[beta-D-apiosyl-(1->2)-beta-D-glucoside] + H+ + UDP  (cytosol)
   Genes: WAY_RS21400

2. ATP:L-arabinose 1-phosphotransferase (ARABPT)
   L-arabinose + ATP ⇌ ADP + beta-L-Arabinose 1-phosphate  (cytosol)
   Genes: WP_000144052.1 or WAY_RS03615

3. a-galactosidase (melibiose) (GALS3), EC 3.2.1.22
   H2O + Melibiose → D-Galactose + D-glucose  (cytosol)
   Genes: WAY_RS02545
   MetaNetX MNXR93706

4. a-galactosidase (stachyose) (STYSGH), EC 3.2.1.22
   H2O + Stachyose ⇌ D-Galactose + Raffinose  (cytosol)
   Genes: WAY_RS02545
   MetaNetX MNXR35877

5. Raffinose galactohydrolase (RAFGH), EC 3.2.1.22
   H2O + Raffinose → D-Galactose + Sucrose  (cytosol)
   Genes: WAY_RS02545
   MetaNetX MNXR32322

6. sucrose hydrolyzing enzyme (SUCR), EC 3.2.1.26
   H2O + Sucrose → D-Fructose + D-glucose  (cytosol)
   Genes: WP_000649001.1 or WAY_RS19505
   MetaNetX MNXR93687